# Biosynthesis of amino acids - Arthrobacter alpinus A3
KEGG pathway arw01230
Organism: Arthrobacter alpinus A3 (Prokaryotes > Bacteria > Actinomycetota > Arthrobacter)
Projected from a reference pathway through KEGG orthologs, so not all of it need apply to this organism.
Class: Pathway map

This map presents a modular architecture of the biosynthesis pathways of twenty amino acids, which may be viewed as consisting of the core part and its extensions. The core part is the KEGG module for conversion of three-carbon compounds from glyceraldehyde-3P to pyruvate, together with the pathways around serine and glycine. This KEGG module is the most conserved one in the KEGG MODULE database and is found in almost all the completely sequenced genomes. The extensions are the pathways containing the reaction modules RM001, RM033, RM032, and RM002 for biosynthesis of branched-chain amino acids (left) and basic amino acids (bottom), and the pathways for biosynthesis of histidine and aromatic amino acids (top right). It is interesting to note that the so-called essential amino acids that cannot be synthesized in human and other organisms generally appear in these extensions. Furthermore, the bottom extension of basic amino acids appears to be most divergent containing multiple pathways for lysine biosynthesis and multiple gene sets for arginine biosynthesis.

[Valine/isoleucine biosynthesis, pyruvate => valine / 2-oxobutanoate => isoleucine (module M00019, complete in this genome)]
Step 1: Pyruvate => (S)-2-Acetolactate. (S)-2-Acetolactate + CO2 <=> 2 Pyruvate (R00226, EC 2.2.1.6). Catalysed by acetolactate synthase I/II/III large subunit: MB46_01165, MB46_06515, MB46_10225; acetolactate synthase I/III small subunit: MB46_10220.
Step 2: (S)-2-Acetolactate <=> 3-Hydroxy-3-methyl-2-oxobutanoic acid (R05071, EC 1.1.1.86). Catalysed by ketol-acid reductoisomerase: MB46_10215.
Step 3: 3-Hydroxy-3-methyl-2-oxobutanoic acid => (R)-2,3-Dihydroxy-3-methylbutanoate. (R)-2,3-Dihydroxy-3-methylbutanoate + NADP+ <=> 3-Hydroxy-3-methyl-2-oxobutanoic acid + NADPH + H+ (R04440, EC 1.1.1.86). Catalysed by ketol-acid reductoisomerase: MB46_10215.
* Alternative to steps 2-3: (S)-2-Acetolactate => (R)-2,3-Dihydroxy-3-methylbutanoate. (R)-2,3-Dihydroxy-3-methylbutanoate + NADP+ <=> (S)-2-Acetolactate + NADPH + H+ (R04439, EC 1.1.1.86). Catalysed by ketol-acid reductoisomerase: MB46_10215.
Step 4: (R)-2,3-Dihydroxy-3-methylbutanoate => 3-Methyl-2-oxobutanoic acid. (R)-2,3-Dihydroxy-3-methylbutanoate <=> 3-Methyl-2-oxobutanoic acid + H2O (R04441, EC 4.2.1.9). Catalysed by dihydroxy-acid dehydratase: MB46_10230, MB46_14695.
Step 5: 3-Methyl-2-oxobutanoic acid <=> L-Valine. L-Valine + 2-Oxoglutarate <=> 3-Methyl-2-oxobutanoic acid + L-Glutamate (R01214, EC 2.6.1.42). Catalysed by branched-chain amino acid aminotransferase: MB46_10040.
Step 6: New starting compound: 2-Oxobutanoate => (S)-2-Aceto-2-hydroxybutanoate. Pyruvate + 2-Oxobutanoate <=> (S)-2-Aceto-2-hydroxybutanoate + CO2 (R08648, EC 2.2.1.6). Catalysed by acetolactate synthase I/II/III large subunit: MB46_01165, MB46_06515, MB46_10225; acetolactate synthase I/III small subunit: MB46_10220.
Step 7: (S)-2-Aceto-2-hydroxybutanoate <=> (R)-3-Hydroxy-3-methyl-2-oxopentanoate (R05069, EC 1.1.1.86). Catalysed by ketol-acid reductoisomerase: MB46_10215.
Step 8: (R)-3-Hydroxy-3-methyl-2-oxopentanoate => (R)-2,3-Dihydroxy-3-methylpentanoate. (R)-2,3-Dihydroxy-3-methylpentanoate + NADP+ <=> (R)-3-Hydroxy-3-methyl-2-oxopentanoate + NADPH + H+ (R05068, EC 1.1.1.86). Catalysed by ketol-acid reductoisomerase: MB46_10215.
Step 9: (R)-2,3-Dihydroxy-3-methylpentanoate => (S)-3-Methyl-2-oxopentanoic acid. (R)-2,3-Dihydroxy-3-methylpentanoate <=> (S)-3-Methyl-2-oxopentanoic acid + H2O (R05070, EC 4.2.1.9). Catalysed by dihydroxy-acid dehydratase: MB46_10230, MB46_14695.
Step 10: (S)-3-Methyl-2-oxopentanoic acid <=> L-Isoleucine. L-Isoleucine + 2-Oxoglutarate <=> (S)-3-Methyl-2-oxopentanoic acid + L-Glutamate (R02199, EC 2.6.1.42). Catalysed by branched-chain amino acid aminotransferase: MB46_10040.

[Lysine biosynthesis, succinyl-DAP pathway, aspartate => lysine (module M00016, complete in this genome)]
Step 1: L-Aspartate => 4-Phospho-L-aspartate. ATP + L-Aspartate <=> ADP + 4-Phospho-L-aspartate (R00480, EC 2.7.2.4). Catalysed by aspartate kinase: MB46_14710.
Step 2: 4-Phospho-L-aspartate => L-Aspartate 4-semialdehyde. L-Aspartate 4-semialdehyde + Orthophosphate + NADP+ <=> 4-Phospho-L-aspartate + NADPH + H+ (R02291, EC 1.2.1.11). Catalysed by aspartate-semialdehyde dehydrogenase: MB46_13700.
Step 3: L-Aspartate 4-semialdehyde => (2S,4S)-4-Hydroxy-2,3,4,5-tetrahydrodipicolinate. L-Aspartate 4-semialdehyde + Pyruvate <=> (2S,4S)-4-Hydroxy-2,3,4,5-tetrahydrodipicolinate + H2O (R10147, EC 4.3.3.7). Catalysed by 4-hydroxy-tetrahydrodipicolinate synthase: MB46_03875, MB46_08705, MB46_18770.
Step 4: (2S,4S)-4-Hydroxy-2,3,4,5-tetrahydrodipicolinate => 2,3,4,5-Tetrahydrodipicolinate. 2,3,4,5-Tetrahydrodipicolinate + NAD+ + H2O <=> (2S,4S)-4-Hydroxy-2,3,4,5-tetrahydrodipicolinate + NADH + H+ (R04198, EC 1.17.1.8). Catalysed by 4-hydroxy-tetrahydrodipicolinate reductase: MB46_03860. Alternatively: 2,3,4,5-Tetrahydrodipicolinate + NADP+ + H2O <=> (2S,4S)-4-Hydroxy-2,3,4,5-tetrahydrodipicolinate + NADPH + H+ (R04199, EC 1.17.1.8). Catalysed by 4-hydroxy-tetrahydrodipicolinate reductase: MB46_03860.
Step 5: 2,3,4,5-Tetrahydrodipicolinate => N-Succinyl-2-L-amino-6-oxoheptanedioate. Succinyl-CoA + 2,3,4,5-Tetrahydrodipicolinate + H2O <=> CoA + N-Succinyl-2-L-amino-6-oxoheptanedioate (R04365, EC 2.3.1.117). Catalysed by 2,3,4,5-tetrahydropyridine-2,6-dicarboxylate N-succinyltransferase: MB46_12475.
Step 6: N-Succinyl-2-L-amino-6-oxoheptanedioate => N-Succinyl-LL-2,6-diaminoheptanedioate. N-Succinyl-LL-2,6-diaminoheptanedioate + 2-Oxoglutarate <=> N-Succinyl-2-L-amino-6-oxoheptanedioate + L-Glutamate (R04475, EC 2.6.1.17). Catalysed by acetylornithine/N-succinyldiaminopimelate aminotransferase: argD (MB46_04150); N-succinyldiaminopimelate aminotransferase: MB46_09780.
Step 7: N-Succinyl-LL-2,6-diaminoheptanedioate => LL-2,6-Diaminoheptanedioate. N-Succinyl-LL-2,6-diaminoheptanedioate + H2O <=> Succinate + LL-2,6-Diaminoheptanedioate (R02734, EC 3.5.1.18). Catalysed by succinyl-diaminopimelate desuccinylase: MB46_12450.
Step 8: LL-2,6-Diaminoheptanedioate <=> meso-2,6-Diaminoheptanedioate (R02735, EC 5.1.1.7). Catalysed by diaminopimelate epimerase: MB46_03935.
Step 9: meso-2,6-Diaminoheptanedioate => L-Lysine. meso-2,6-Diaminoheptanedioate <=> L-Lysine + CO2 (R00451, EC 4.1.1.20). Catalysed by diaminopimelate decarboxylase: MB46_06285, MB46_10950.

[Histidine biosynthesis, PRPP => histidine (module M00026, complete in this genome)]
Step 1: 5-Phospho-alpha-D-ribose 1-diphosphate => 1-(5-Phospho-D-ribosyl)-ATP. 1-(5-Phospho-D-ribosyl)-ATP + Diphosphate <=> ATP + 5-Phospho-alpha-D-ribose 1-diphosphate (R01071, EC 2.4.2.17). Catalysed by ATP phosphoribosyltransferase: MB46_07675.
Step 2: 1-(5-Phospho-D-ribosyl)-ATP => Phosphoribosyl-AMP. 1-(5-Phospho-D-ribosyl)-ATP + H2O <=> Phosphoribosyl-AMP + Diphosphate (R04035, EC 3.6.1.31). Catalysed by phosphoribosyl-ATP pyrophosphohydrolase: hisE (MB46_07680).
Step 3: Phosphoribosyl-AMP => 5-(5-Phospho-D-ribosylaminoformimino)-1-(5-phosphoribosyl)-imidazole-4-carboxamide. Phosphoribosyl-AMP + H2O <=> 5-(5-Phospho-D-ribosylaminoformimino)-1-(5-phosphoribosyl)-imidazole-4-carboxamide (R04037, EC 3.5.4.19). Catalysed by phosphoribosyl-AMP cyclohydrolase: MB46_07660.
Step 4: 5-(5-Phospho-D-ribosylaminoformimino)-1-(5-phosphoribosyl)-imidazole-4-carboxamide <=> N-(5'-Phospho-D-1'-ribulosylformimino)-5-amino-1-(5''-phospho-D-ribosyl)-4-imidazolecarboxamide (R04640, EC 5.3.1.16). Catalysed by phosphoribosyl isomerase A: MB46_03980.
Step 5: N-(5'-Phospho-D-1'-ribulosylformimino)-5-amino-1-(5''-phospho-D-ribosyl)-4-imidazolecarboxamide => D-erythro-1-(Imidazol-4-yl)glycerol 3-phosphate. N-(5'-Phospho-D-1'-ribulosylformimino)-5-amino-1-(5''-phospho-D-ribosyl)-4-imidazolecarboxamide + L-Glutamine <=> D-erythro-1-(Imidazol-4-yl)glycerol 3-phosphate + 1-(5'-Phosphoribosyl)-5-amino-4-imidazolecarboxamide + L-Glutamate (R04558, EC 4.3.2.10). Catalysed by imidazole glycerol-phosphate synthase subunit HisF: MB46_07670; imidazole glycerol-phosphate synthase subunit HisH: MB46_03975.
Step 6: D-erythro-1-(Imidazol-4-yl)glycerol 3-phosphate => 3-(Imidazol-4-yl)-2-oxopropyl phosphate. D-erythro-1-(Imidazol-4-yl)glycerol 3-phosphate <=> 3-(Imidazol-4-yl)-2-oxopropyl phosphate + H2O (R03457, EC 4.2.1.19). Catalysed by imidazoleglycerol-phosphate dehydratase: MB46_03970.
Step 7: 3-(Imidazol-4-yl)-2-oxopropyl phosphate => L-Histidinol phosphate. L-Histidinol phosphate + 2-Oxoglutarate <=> 3-(Imidazol-4-yl)-2-oxopropyl phosphate + L-Glutamate (R03243, EC 2.6.1.9). Catalysed by histidinol-phosphate aminotransferase: MB46_03965, MB46_16560.
Step 8: L-Histidinol phosphate => L-Histidinol. L-Histidinol phosphate + H2O <=> L-Histidinol + Orthophosphate (R03013, EC 3.1.3.15). Catalysed by histidinol-phosphatase: MB46_11250.
Step 9: L-Histidinol => L-Histidinal. L-Histidinol + NAD+ <=> L-Histidinal + NADH + H+ (R03012, EC 1.1.1.23). Catalysed by histidinol dehydrogenase: MB46_08175.
Step 10: L-Histidinal => L-Histidine. L-Histidinal + H2O + NAD+ <=> L-Histidine + NADH + H+ (R01163, EC 1.1.1.23). Catalysed by histidinol dehydrogenase: MB46_08175.

[Shikimate pathway, phosphoenolpyruvate + erythrose-4P => chorismate (module M00022, complete in this genome)]
Step 1: Phosphoenolpyruvate + D-Erythrose 4-phosphate => 2-Dehydro-3-deoxy-D-arabino-heptonate 7-phosphate. Phosphoenolpyruvate + D-Erythrose 4-phosphate + H2O <=> 2-Dehydro-3-deoxy-D-arabino-heptonate 7-phosphate + Orthophosphate (R01826, EC 2.5.1.54). Catalysed by 3-deoxy-7-phosphoheptulonate synthase: MB46_08325, MB46_17730.
Step 2: 2-Dehydro-3-deoxy-D-arabino-heptonate 7-phosphate => 3-Dehydroquinate. 2-Dehydro-3-deoxy-D-arabino-heptonate 7-phosphate <=> 3-Dehydroquinate + Orthophosphate (R03083, EC 4.2.3.4). Catalysed by 3-dehydroquinate synthase: MB46_08525.
Step 3: 3-Dehydroquinate => 3-Dehydroshikimate. 3-Dehydroquinate <=> 3-Dehydroshikimate + H2O (R03084, EC 4.2.1.10). Catalysed by 3-dehydroquinate dehydratase II: MB46_17340.
Step 4: 3-Dehydroshikimate => Shikimate. Reaction R02413. No gene is listed for this step.
Step 5: Shikimate => Shikimate 3-phosphate. ATP + Shikimate <=> ADP + Shikimate 3-phosphate (R02412, EC 2.7.1.71). Catalysed by shikimate kinase: MB46_08530.
Step 6: Shikimate 3-phosphate => 5-O-(1-Carboxyvinyl)-3-phosphoshikimate. Phosphoenolpyruvate + Shikimate 3-phosphate <=> Orthophosphate + 5-O-(1-Carboxyvinyl)-3-phosphoshikimate (R03460, EC 2.5.1.19). Catalysed by 3-phosphoshikimate 1-carboxyvinyltransferase: MB46_11240.
Step 7: 5-O-(1-Carboxyvinyl)-3-phosphoshikimate => Chorismate. 5-O-(1-Carboxyvinyl)-3-phosphoshikimate <=> Chorismate + Orthophosphate (R01714, EC 4.2.3.5). Catalysed by chorismate synthase: MB46_08535.

[Glycolysis, core module involving three-carbon compounds (module M00002, complete in this genome)]
Step 1: Glycerone phosphate <=> D-Glyceraldehyde 3-phosphate. D-Glyceraldehyde 3-phosphate <=> Glycerone phosphate (R01015, EC 5.3.1.1). Catalysed by triosephosphate isomerase (TIM): MB46_05070.
Step 2: D-Glyceraldehyde 3-phosphate <=> 3-Phospho-D-glyceroyl phosphate. D-Glyceraldehyde 3-phosphate + Orthophosphate + NAD+ <=> 3-Phospho-D-glyceroyl phosphate + NADH + H+ (R01061, EC 1.2.1.12). Catalysed by glyceraldehyde 3-phosphate dehydrogenase (phosphorylating): MB46_05060, MB46_09365.
Step 3: 3-Phospho-D-glyceroyl phosphate <=> 3-Phospho-D-glycerate. ATP + 3-Phospho-D-glycerate <=> ADP + 3-Phospho-D-glyceroyl phosphate (R01512, EC 2.7.2.3). Catalysed by phosphoglycerate kinase: pgk (MB46_05065).
Step 4: 3-Phospho-D-glycerate <=> 2-Phospho-D-glycerate. 2-Phospho-D-glycerate <=> 3-Phospho-D-glycerate (R01518, EC 5.4.2.11). Catalysed by 2,3-bisphosphoglycerate-dependent phosphoglycerate mutase: MB46_19040.
Step 5: 2-Phospho-D-glycerate <=> Phosphoenolpyruvate. 2-Phospho-D-glycerate <=> Phosphoenolpyruvate + H2O (R00658, EC 4.2.1.11). Catalysed by enolase 1/2/3: eno (MB46_02000).
Step 6: Phosphoenolpyruvate => Pyruvate. ATP + Pyruvate <=> ADP + Phosphoenolpyruvate (R00200, EC 2.7.1.40). Catalysed by pyruvate kinase: MB46_07610.

[Threonine biosynthesis, aspartate => homoserine => threonine (module M00018, complete in this genome)]
Step 1: L-Aspartate => 4-Phospho-L-aspartate. Reaction R00480 (MB46_14710), as in step 1 of module M00016.
Step 2: 4-Phospho-L-aspartate => L-Aspartate 4-semialdehyde. Reaction R02291 (MB46_13700), as in step 2 of module M00016.
Step 3: L-Aspartate 4-semialdehyde => L-Homoserine. L-Homoserine + NAD+ <=> L-Aspartate 4-semialdehyde + NADH + H+ (R01773, EC 1.1.1.3). Catalysed by homoserine dehydrogenase: MB46_00510, MB46_04105, MB46_10945. Alternatively: L-Homoserine + NADP+ <=> L-Aspartate 4-semialdehyde + NADPH + H+ (R01775, EC 1.1.1.3). Catalysed by homoserine dehydrogenase: MB46_00510, MB46_04105, MB46_10945.
Step 4: L-Homoserine => O-Phospho-L-homoserine. ATP + L-Homoserine <=> ADP + O-Phospho-L-homoserine (R01771, EC 2.7.1.39). Catalysed by homoserine kinase: MB46_10935.
Step 5: O-Phospho-L-homoserine => L-Threonine. O-Phospho-L-homoserine + H2O <=> L-Threonine + Orthophosphate (R01466, EC 4.2.3.1). Catalysed by threonine synthase: MB46_10940.

[Ornithine biosynthesis, glutamate => ornithine (module M00028, complete in this genome)]
Step 1: L-Glutamate => N-Acetyl-L-glutamate. Acetyl-CoA + L-Glutamate <=> CoA + N-Acetyl-L-glutamate (R00259, EC 2.3.1.1). Catalysed by amino-acid N-acetyltransferase: MB46_15395; glutamate N-acetyltransferase / amino-acid N-acetyltransferase: MB46_04140; N-acetylglutamate synthase: MB46_08615.
Step 2: N-Acetyl-L-glutamate => N-Acetyl-L-glutamate 5-phosphate. ATP + N-Acetyl-L-glutamate <=> ADP + N-Acetyl-L-glutamate 5-phosphate (R02649, EC 2.7.2.8). Catalysed by acetylglutamate kinase: MB46_04145.
Step 3: N-Acetyl-L-glutamate 5-phosphate => N-Acetyl-L-glutamate 5-semialdehyde. N-Acetyl-L-glutamate 5-semialdehyde + Orthophosphate + NADP+ <=> N-Acetyl-L-glutamate 5-phosphate + NADPH + H+ (R03443, EC 1.2.1.38). Catalysed by N-acetyl-gamma-glutamyl-phosphate reductase: MB46_04135.
Step 4: N-Acetyl-L-glutamate 5-semialdehyde => N-Acetylornithine. N-Acetylornithine + 2-Oxoglutarate <=> N-Acetyl-L-glutamate 5-semialdehyde + L-Glutamate (R02283, EC 2.6.1.11). Catalysed by acetylornithine/N-succinyldiaminopimelate aminotransferase: argD.
Step 5: N-Acetylornithine => L-Ornithine. N-Acetylornithine + L-Glutamate <=> L-Ornithine + N-Acetyl-L-glutamate (R02282, EC 2.3.1.35). Catalysed by glutamate N-acetyltransferase / amino-acid N-acetyltransferase: MB46_04140.

[Pentose phosphate pathway, non-oxidative phase, fructose-6P => ribose-5P (module M00007, complete in this genome)]
Step 1: D-Fructose 6-phosphate + D-Glyceraldehyde 3-phosphate <=> D-Erythrose 4-phosphate + D-Xylulose 5-phosphate (R01067, EC 2.2.1.1). Catalysed by transketolase: MB46_05105.
Step 2: D-Erythrose 4-phosphate + D-Fructose 6-phosphate <=> Sedoheptulose 7-phosphate + D-Glyceraldehyde 3-phosphate. Sedoheptulose 7-phosphate + D-Glyceraldehyde 3-phosphate <=> D-Erythrose 4-phosphate + D-Fructose 6-phosphate (R08575, EC 2.2.1.2). Catalysed by transaldolase: MB46_05100.
Step 3: Sedoheptulose 7-phosphate + D-Glyceraldehyde 3-phosphate <=> D-Ribose 5-phosphate + D-Xylulose 5-phosphate (R01641, EC 2.2.1.1). Catalysed by transketolase: MB46_05105.
Step 4: D-Xylulose 5-phosphate <=> D-Ribulose 5-phosphate. D-Ribulose 5-phosphate <=> D-Xylulose 5-phosphate (R01529, EC 5.1.3.1). Catalysed by ribulose-phosphate 3-epimerase: MB46_07715.
Step 5: D-Ribulose 5-phosphate <=> D-Ribose 5-phosphate. D-Ribose 5-phosphate <=> D-Ribulose 5-phosphate (R01056, EC 5.3.1.6). Catalysed by ribose 5-phosphate isomerase B: MB46_01295, MB46_09085, MB46_13985.

[Serine biosynthesis, glycerate-3P => serine (module M00020, complete in this genome)]
Step 1: 3-Phospho-D-glycerate <=> 3-Phosphonooxypyruvate. 3-Phospho-D-glycerate + NAD+ <=> 3-Phosphonooxypyruvate + NADH + H+ (R01513, EC 1.1.1.95). Catalysed by D-3-phosphoglycerate dehydrogenase / 2-oxoglutarate reductase: MB46_10170.
Step 2: 3-Phosphonooxypyruvate <=> O-Phospho-L-serine. O-Phospho-L-serine + 2-Oxoglutarate <=> 3-Phosphonooxypyruvate + L-Glutamate (R04173, EC 2.6.1.52). Catalysed by phosphoserine aminotransferase: MB46_00980.
Step 3: O-Phospho-L-serine => L-Serine. O-Phospho-L-serine + H2O <=> L-Serine + Orthophosphate (R00582, EC 3.1.3.3). Catalysed by phosphoserine phosphatase: MB46_05225.

[Citrate cycle, first carbon oxidation, oxaloacetate => 2-oxoglutarate (module M00010, complete in this genome)]
Step 1: Oxaloacetate + Acetyl-CoA => Citrate. Citrate + CoA <=> Acetyl-CoA + H2O + Oxaloacetate (R00351, EC 2.3.3.1, 2.3.3.5). Catalysed by citrate synthase: gltA (MB46_12500); 2-methylcitrate synthase: MB46_04365.
Step 2: Citrate => Isocitrate. Citrate <=> cis-Aconitate + H2O (R01325, EC 4.2.1.3). Catalysed by aconitate hydratase: acnA (MB46_07880). Then: Isocitrate <=> cis-Aconitate + H2O (R01900, EC 4.2.1.3). Catalysed by aconitate hydratase: acnA. Alternatively: Citrate <=> Isocitrate (R01324, EC 4.2.1.3). Catalysed by aconitate hydratase: acnA.
Step 3: Isocitrate => 2-Oxoglutarate. Isocitrate + NADP+ <=> Oxalosuccinate + NADPH + H+ (R01899, EC 1.1.1.42). Catalysed by isocitrate dehydrogenase: MB46_01700. Then: Oxalosuccinate <=> 2-Oxoglutarate + CO2 (R00268, EC 1.1.1.42). Catalysed by isocitrate dehydrogenase: MB46_01700. Alternatively: Isocitrate + NADP+ <=> 2-Oxoglutarate + CO2 + NADPH + H+ (R00267, EC 1.1.1.42). Catalysed by isocitrate dehydrogenase: MB46_01700.

[Proline biosynthesis, glutamate => proline (module M00015, complete in this genome)]
Step 1: L-Glutamate => L-Glutamyl 5-phosphate. ATP + L-Glutamate <=> ADP + L-Glutamyl 5-phosphate (R00239, EC 2.7.2.11). Catalysed by glutamate 5-kinase: MB46_08950.
Step 2: L-Glutamyl 5-phosphate => L-Glutamate 5-semialdehyde. L-Glutamate 5-semialdehyde + Orthophosphate + NADP+ <=> L-Glutamyl 5-phosphate + NADPH + H+ (R03313, EC 1.2.1.41). Catalysed by glutamate-5-semialdehyde dehydrogenase: MB46_08945.
Step 3: L-Glutamate 5-semialdehyde => (S)-1-Pyrroline-5-carboxylate. L-Glutamate 5-semialdehyde <=> (S)-1-Pyrroline-5-carboxylate + H2O (R03314). Non-enzymatic.
Step 4: (S)-1-Pyrroline-5-carboxylate => L-Proline. L-Proline + NADP+ <=> (S)-1-Pyrroline-5-carboxylate + NADPH + H+ (R01251, EC 1.5.1.2). Catalysed by pyrroline-5-carboxylate reductase: MB46_17465.

[Arginine biosynthesis, ornithine => arginine (module M00844, complete in this genome)]
Step 1: Carbamoyl phosphate + L-Ornithine => L-Citrulline. Carbamoyl phosphate + L-Ornithine <=> Orthophosphate + L-Citrulline (R01398, EC 2.1.3.3). Catalysed by ornithine carbamoyltransferase: MB46_04155.
Step 2: L-Citrulline + L-Aspartate => N-(L-Arginino)succinate. ATP + L-Citrulline + L-Aspartate <=> AMP + Diphosphate + N-(L-Arginino)succinate (R01954, EC 6.3.4.5). Catalysed by argininosuccinate synthase: MB46_04165.
Step 3: N-(L-Arginino)succinate => L-Arginine + Fumarate. N-(L-Arginino)succinate <=> Fumarate + L-Arginine (R01086, EC 4.3.2.1). Catalysed by argininosuccinate lyase: MB46_04170.

[Cysteine biosynthesis, serine => cysteine (module M00021, complete in this genome)]
Step 1: L-Serine => O-Acetyl-L-serine. L-Serine + Acetyl-CoA <=> O-Acetyl-L-serine + CoA (R00586, EC 2.3.1.30). Catalysed by serine O-acetyltransferase: MB46_09395.
Step 2: O-Acetyl-L-serine + Hydrogen sulfide => L-Cysteine. O-Acetyl-L-serine + Hydrogen sulfide <=> L-Cysteine + Acetate (R00897, EC 2.5.1.47). Catalysed by cysteine synthase: MB46_09390, MB46_11045.

[Methionine biosynthesis, aspartate => homoserine => methionine (module M00017, partly present)]
Step 1: L-Aspartate => 4-Phospho-L-aspartate. Reaction R00480 (MB46_14710), as in step 1 of module M00016.
Step 2: 4-Phospho-L-aspartate => L-Aspartate 4-semialdehyde. Reaction R02291 (MB46_13700), as in step 2 of module M00016.
Step 3: L-Aspartate 4-semialdehyde => L-Homoserine. Reaction R01773 (MB46_00510, MB46_04105, MB46_10945), as in step 3 of module M00018. Alternatively: Reaction R01775 (MB46_00510, MB46_04105, MB46_10945), as in step 3 of module M00018.
Step 4: L-Homoserine => O-Succinyl-L-homoserine. Succinyl-CoA + L-Homoserine <=> CoA + O-Succinyl-L-homoserine (R01777, EC 2.3.1.46). Catalysed by homoserine O-acetyltransferase/O-succinyltransferase: MB46_03200.
Step 5: O-Succinyl-L-homoserine => L-Cystathionine. O-Succinyl-L-homoserine + L-Cysteine <=> L-Cystathionine + Succinate (R03260, EC 2.5.1.48). Catalysed by cystathionine gamma-synthase: MB46_13880, MB46_19020.
Step 6: From the product of step 3: L-Homoserine => O-Phospho-L-homoserine. Reaction R01771 (MB46_10935), as in step 4 of module M00018.
Step 7: O-Phospho-L-homoserine => L-Cystathionine. Reaction R13363. No gene is listed for this step.
Step 8: L-Cystathionine => L-Homocysteine. Reaction R01286. No gene is listed for this step.
Step 9: L-Homocysteine => L-Methionine. 5-Methyltetrahydropteroyltri-L-glutamate + L-Homocysteine <=> Tetrahydropteroyltri-L-glutamate + L-Methionine (R04405, EC 2.1.1.14). Catalysed by 5-methyltetrahydropteroyltriglutamate--homocysteine methyltransferase: MB46_08845.

[Tryptophan biosynthesis, chorismate => tryptophan (module M00023, partly present)]
Step 1: Chorismate => Anthranilate. Chorismate + Ammonia <=> Anthranilate + Pyruvate + H2O (R00985, EC 4.1.3.27). Catalysed by anthranilate synthase component I: MB46_07655. Alternatively: Chorismate + L-Glutamine <=> Anthranilate + Pyruvate + L-Glutamate (R00986, EC 4.1.3.27). Catalysed by anthranilate synthase component I: MB46_07655.
Step 2: Anthranilate => N-(5-Phospho-D-ribosyl)anthranilate. N-(5-Phospho-D-ribosyl)anthranilate + Diphosphate <=> Anthranilate + 5-Phospho-alpha-D-ribose 1-diphosphate (R01073, EC 2.4.2.18). Catalysed by anthranilate phosphoribosyltransferase: MB46_04755.
Step 3: N-(5-Phospho-D-ribosyl)anthranilate <=> 1-(2-Carboxyphenylamino)-1-deoxy-D-ribulose 5-phosphate (R03509, EC 5.3.1.24). Catalysed by phosphoribosylanthranilate isomerase: MB46_05640; phosphoribosyl isomerase A: MB46_03980.
Step 4: 1-(2-Carboxyphenylamino)-1-deoxy-D-ribulose 5-phosphate => Indoleglycerol phosphate. 1-(2-Carboxyphenylamino)-1-deoxy-D-ribulose 5-phosphate <=> Indoleglycerol phosphate + CO2 + H2O (R03508, EC 4.1.1.48). Catalysed by indole-3-glycerol phosphate synthase: MB46_07640.
Step 5: Indoleglycerol phosphate => L-Tryptophan. L-Serine + Indoleglycerol phosphate <=> L-Tryptophan + D-Glyceraldehyde 3-phosphate + H2O (R02722, EC 4.2.1.20). Catalysed by tryptophan synthase alpha chain: MB46_07630; tryptophan synthase beta chain: MB46_07635.

[Isoleucine biosynthesis, pyruvate => 2-oxobutanoate (module M00535, partly present)]
Step 1: Pyruvate => (R)-2-Methylmalate. Reaction R07399. No gene is listed for this step.
Step 2: (R)-2-Methylmalate => 2-Methylmaleate. (R)-2-Methylmalate <=> 2-Methylmaleate + H2O (R03896, EC 4.2.1.35). Catalysed by 3-isopropylmalate/(R)-2-methylmalate dehydratase large subunit: MB46_09940; 3-isopropylmalate/(R)-2-methylmalate dehydratase small subunit: MB46_09935.
Step 3: 2-Methylmaleate => D-erythro-3-Methylmalate. 2-Methylmaleate + H2O <=> D-erythro-3-Methylmalate (R03898, EC 4.2.1.35). Catalysed by 3-isopropylmalate/(R)-2-methylmalate dehydratase large subunit: MB46_09940; 3-isopropylmalate/(R)-2-methylmalate dehydratase small subunit: MB46_09935.
Step 4: D-erythro-3-Methylmalate => 2-Oxobutanoate. 2-Oxobutanoate + CO2 + NADH + H+ <=> D-erythro-3-Methylmalate + NAD+ (R00994, EC 1.1.1.85). Catalysed by 3-isopropylmalate dehydrogenase: MB46_06125, MB46_10055.

[Cysteine biosynthesis, methionine => cysteine (module M00609, partly present)]
Step 1: L-Methionine => S-Adenosyl-L-methionine. Orthophosphate + Diphosphate + S-Adenosyl-L-methionine <=> ATP + L-Methionine + H2O (R00177, EC 2.5.1.6). Catalysed by S-adenosylmethionine synthetase: MB46_08445.
Step 2: S-Adenosyl-L-methionine => S-Adenosyl-L-homocysteine. Reaction R10404. No gene is listed for this step.
Step 3: S-Adenosyl-L-homocysteine => S-Ribosyl-L-homocysteine. S-Adenosyl-L-homocysteine + H2O <=> S-Ribosyl-L-homocysteine + Adenine (R00194, EC 3.2.2.9). Catalysed by adenosylhomocysteine nucleosidase: MB46_06200.
Step 4: S-Ribosyl-L-homocysteine => L-Homocysteine. S-Ribosyl-L-homocysteine <=> (S)-4,5-Dihydroxypentane-2,3-dione + L-Homocysteine (R01291, EC 4.4.1.21). Catalysed by S-ribosylhomocysteine lyase: MB46_06195.
Step 5: L-Homocysteine => L-Cystathionine. Reaction R10305. No gene is listed for this step.
Step 6: L-Cystathionine => L-Cysteine. Reaction R01001. No gene is listed for this step.

[Formaldehyde assimilation, ribulose monophosphate pathway (module M00345, partly present)]
Step 1: D-Ribulose 5-phosphate + Formaldehyde <=> D-arabino-Hex-3-ulose 6-phosphate. Reaction R05338. No gene is listed for this step.
Step 2: D-arabino-Hex-3-ulose 6-phosphate <=> D-Fructose 6-phosphate. Reaction R05339. No gene is listed for this step.
Step 3: D-Fructose 6-phosphate <=> D-Fructose 1,6-bisphosphate. ATP + D-Fructose 6-phosphate <=> ADP + D-Fructose 1,6-bisphosphate (R00756, EC 2.7.1.11). Catalysed by ATP-dependent phosphofructokinase / diphosphate-dependent phosphofructokinase: MB46_13565.
Step 4: D-Fructose 1,6-bisphosphate <=> D-Glyceraldehyde 3-phosphate. D-Fructose 1,6-bisphosphate <=> Glycerone phosphate + D-Glyceraldehyde 3-phosphate (R01068, EC 4.1.2.13). Catalysed by fructose-bisphosphate aldolase, class II: MB46_01525, MB46_03145, MB46_14940.

[Further reactions]
* L-Threonine => 2-Oxobutanoate. L-Threonine <=> 2-Oxobutanoate + Ammonia (R00996, EC 4.3.1.19). Catalysed by threonine dehydratase: MB46_02075, MB46_04805.
* Prephenate => Phenylpyruvate. Prephenate <=> Phenylpyruvate + H2O + CO2 (R01373, EC 4.2.1.51). Catalysed by prephenate dehydratase: MB46_15590.
* Phenylpyruvate => L-Phenylalanine. L-Phenylalanine + 2-Oxoglutarate <=> Phenylpyruvate + L-Glutamate (R00694, EC 2.6.1.1, 2.6.1.9). Catalysed by aspartate aminotransferase: MB46_13540; histidinol-phosphate aminotransferase: MB46_03965, MB46_16560.
* Prephenate => 3-(4-Hydroxyphenyl)pyruvate. Prephenate + NAD+ <=> 3-(4-Hydroxyphenyl)pyruvate + CO2 + NADH + H+ (R01728, EC 1.3.1.12). Catalysed by prephenate dehydrogenase: MB46_04460.
* 3-(4-Hydroxyphenyl)pyruvate => L-Tyrosine. L-Tyrosine + 2-Oxoglutarate <=> 3-(4-Hydroxyphenyl)pyruvate + L-Glutamate (R00734, EC 2.6.1.1, 2.6.1.9). Catalysed by aspartate aminotransferase: MB46_13540; histidinol-phosphate aminotransferase: MB46_03965, MB46_16560.
* L-Arogenate => L-Phenylalanine. L-Arogenate <=> L-Phenylalanine + H2O + CO2 (R00691, EC 4.2.1.51). Catalysed by prephenate dehydratase: MB46_15590.
* L-Serine + L-Homocysteine => L-Cystathionine. L-Serine + L-Homocysteine <=> L-Cystathionine + H2O (R01290, EC 4.2.1.22). Catalysed by cystathionine beta-synthase: MB46_13885.
* D-Ribose 5-phosphate => 5-Phospho-alpha-D-ribose 1-diphosphate. ATP + D-Ribose 5-phosphate <=> AMP + 5-Phospho-alpha-D-ribose 1-diphosphate (R01049, EC 2.7.6.1). Catalysed by ribose-phosphate pyrophosphokinase: MB46_02450.
* Pyruvate => Oxaloacetate. ATP + Pyruvate + HCO3- <=> ADP + Orthophosphate + Oxaloacetate (R00344, EC 6.4.1.1). Catalysed by pyruvate carboxylase: MB46_08355.
* 3-Methyl-2-oxobutanoic acid => alpha-Isopropylmalate. alpha-Isopropylmalate + CoA <=> Acetyl-CoA + 3-Methyl-2-oxobutanoic acid + H2O (R01213, EC 2.3.3.13). Catalysed by 2-isopropylmalate synthase: MB46_04660.
* alpha-Isopropylmalate => (2R,3S)-3-Isopropylmalate. (2R,3S)-3-Isopropylmalate <=> alpha-Isopropylmalate (R10170, EC 4.2.1.33). Catalysed by 3-isopropylmalate/(R)-2-methylmalate dehydratase large subunit: MB46_09940; 3-isopropylmalate/(R)-2-methylmalate dehydratase small subunit: MB46_09935.
* (2R,3S)-3-Isopropylmalate => 4-Methyl-2-oxopentanoate. (2R,3S)-3-Isopropylmalate + NAD+ <=> 4-Methyl-2-oxopentanoate + CO2 + NADH + H+ (R10052, EC 1.1.1.85). Catalysed by 3-isopropylmalate dehydrogenase: MB46_06125, MB46_10055.
* L-Aspartate <=> Oxaloacetate. L-Aspartate + 2-Oxoglutarate <=> Oxaloacetate + L-Glutamate (R00355, EC 2.6.1.1). Catalysed by aspartate aminotransferase: MB46_13540.
* L-Aspartate => L-Asparagine. ATP + L-Aspartate + L-Glutamine + H2O <=> AMP + Diphosphate + L-Asparagine + L-Glutamate (R00578, EC 6.3.5.4). Catalysed by asparagine synthase (glutamine-hydrolysing): MB46_08690, MB46_11470.
* L-Glutamate => L-Glutamine. ATP + L-Glutamate + Ammonia <=> ADP + Orthophosphate + L-Glutamine (R00253, EC 6.3.1.2). Catalysed by glutamine synthetase: MB46_08095, MB46_08140.
* L-Glutamine => L-Glutamate. 2 L-Glutamate + NADP+ <=> L-Glutamine + 2-Oxoglutarate + NADPH + H+ (R00114, EC 1.4.1.13). Catalysed by glutamate synthase (NADPH) large chain: MB46_07620; glutamate synthase (NADPH) small chain: gltD (MB46_07615).
* L-Threonine <=> Glycine. L-Threonine <=> Glycine + Acetaldehyde (R00751, EC 4.1.2.48). Catalysed by threonine aldolase: MB46_07830.
* Glycine <=> L-Serine. 5,10-Methylenetetrahydrofolate + Glycine + H2O <=> Tetrahydrofolate + L-Serine (R00945, EC 2.1.2.1). Catalysed by glycine hydroxymethyltransferase: MB46_01840, MB46_12250.
* L-Serine => Pyruvate. L-Serine <=> Pyruvate + Ammonia (R00220, EC 4.3.1.17, 4.3.1.19). Catalysed by L-serine dehydratase: MB46_12245; threonine dehydratase: MB46_02075, MB46_04805.
* 2-Oxoglutarate <=> L-Glutamate. L-Alanine + 2-Oxoglutarate <=> Pyruvate + L-Glutamate (R00258, EC 2.6.1.2). Catalysed by alanine-synthesizing transaminase: MB46_04910, MB46_12685.
* (S)-1-Pyrroline-5-carboxylate => L-Proline. L-Proline + NAD+ <=> (S)-1-Pyrroline-5-carboxylate + NADH + H+ (R01248, EC 1.5.1.2). Catalysed by pyrroline-5-carboxylate reductase: MB46_17465.
* O-Phospho-L-serine => L-Cysteine. O-Phospho-L-serine + Hydrogen sulfide <=> L-Cysteine + Orthophosphate (R07274, EC 2.5.1.47). Catalysed by cysteine synthase: MB46_09390, MB46_11045.
* L-Histidinol => L-Histidine. L-Histidinol + 2 NAD+ + H2O <=> L-Histidine + 2 NADH + 2 H+ (R01158, EC 1.1.1.23). Catalysed by histidinol dehydrogenase: MB46_08175.
* L-Leucine <=> 4-Methyl-2-oxopentanoate. L-Leucine + 2-Oxoglutarate <=> 4-Methyl-2-oxopentanoate + L-Glutamate (R01090, EC 2.6.1.42). Catalysed by branched-chain amino acid aminotransferase: MB46_10040.

[Modules complete in this genome]
* Valine/isoleucine biosynthesis, pyruvate => valine / 2-oxobutanoate => isoleucine (M00019)
* Serine biosynthesis, glycerate-3P => serine (M00020)
* Cysteine biosynthesis, serine => cysteine (M00021)
* Shikimate pathway, phosphoenolpyruvate + erythrose-4P => chorismate (M00022)
* Histidine biosynthesis, PRPP => histidine (M00026)
* Ornithine biosynthesis, glutamate => ornithine (M00028)
* Citrate cycle, first carbon oxidation, oxaloacetate => 2-oxoglutarate (M00010)
* Glycolysis, core module involving three-carbon compounds (M00002)
* PRPP biosynthesis, ribose-5P => PRPP (M00005)
* Pentose phosphate pathway, non-oxidative phase, fructose-6P => ribose-5P (M00007)
* Proline biosynthesis, glutamate => proline (M00015)
* Lysine biosynthesis, succinyl-DAP pathway, aspartate => lysine (M00016)
* Threonine biosynthesis, aspartate => homoserine => threonine (M00018)
* Isoleucine biosynthesis, threonine => 2-oxobutanoate => isoleucine (M00570)
* Leucine biosynthesis, 2-oxoisovalerate => 2-oxoisocaproate (M00432)
* Arginine biosynthesis, ornithine => arginine (M00844)
